Pathway: Carbon fixation in photosynthetic organisms - Bifidobacterium longum subsp. longum F8
KEGG pathway blg00710
Organism: Bifidobacterium longum subsp. longum F8 (Prokaryotes > Bacteria > Actinomycetota > Bifidobacterium)
The steps and any description are KEGG's general ones. This genome's genes are matched to them by orthology.
Class: Metabolism > Energy metabolism

Reductive pentose phosphate cycle (Calvin cycle) (module M00165, partly present):
(1) CO2 + D-Ribulose 1,5-bisphosphate => 3-Phospho-D-glycerate. Reaction R00024. No gene is listed for this step.
(2) 3-Phospho-D-glycerate => 3-Phospho-D-glyceroyl phosphate. ATP + 3-Phospho-D-glycerate <=> ADP + 3-Phospho-D-glyceroyl phosphate (R01512, EC 2.7.2.3). Catalysed by phosphoglycerate kinase: BIL_09270.
(3) 3-Phospho-D-glyceroyl phosphate => D-Glyceraldehyde 3-phosphate. D-Glyceraldehyde 3-phosphate + Orthophosphate + NAD+ <=> 3-Phospho-D-glyceroyl phosphate + NADH + H+ (R01061, EC 1.2.1.12). Catalysed by glyceraldehyde 3-phosphate dehydrogenase (phosphorylating): BIL_07290.
(4) D-Glyceraldehyde 3-phosphate <=> Glycerone phosphate (R01015, EC 5.3.1.1). Catalysed by triosephosphate isomerase (TIM): BIL_09280.
(5) D-Glyceraldehyde 3-phosphate + Glycerone phosphate => D-Fructose 1,6-bisphosphate. D-Fructose 1,6-bisphosphate <=> Glycerone phosphate + D-Glyceraldehyde 3-phosphate (R01068, EC 4.1.2.13). Catalysed by fructose-bisphosphate aldolase, class II: BIL_18580.
(6) D-Fructose 1,6-bisphosphate => D-Fructose 6-phosphate. Reaction R00762. No gene is listed for this step.
(7) D-Fructose 6-phosphate + D-Glyceraldehyde 3-phosphate <=> D-Erythrose 4-phosphate + D-Xylulose 5-phosphate (R01067, EC 2.2.1.1). Catalysed by transketolase: BIL_09360.
(8) D-Erythrose 4-phosphate + Glycerone phosphate => Sedoheptulose 1,7-bisphosphate. Sedoheptulose 1,7-bisphosphate <=> Glycerone phosphate + D-Erythrose 4-phosphate (R01829, EC 4.1.2.13). Catalysed by fructose-bisphosphate aldolase, class II: BIL_18580.
(9) From the product of step 7: D-Erythrose 4-phosphate + D-Fructose 6-phosphate => Sedoheptulose 7-phosphate + D-Glyceraldehyde 3-phosphate. Sedoheptulose 7-phosphate + D-Glyceraldehyde 3-phosphate <=> D-Erythrose 4-phosphate + D-Fructose 6-phosphate (R08575, EC 2.2.1.2). Catalysed by transaldolase: BIL_09350.
(10) From the product of step 8: Sedoheptulose 1,7-bisphosphate => Sedoheptulose 7-phosphate. Reaction R01845. No gene is listed for this step.
(11) Sedoheptulose 7-phosphate + D-Glyceraldehyde 3-phosphate <=> D-Ribose 5-phosphate + D-Xylulose 5-phosphate (R01641, EC 2.2.1.1). Catalysed by transketolase: BIL_09360.
(12) D-Ribose 5-phosphate <=> D-Ribulose 5-phosphate (R01056, EC 5.3.1.6). Catalysed by ribose 5-phosphate isomerase A: BIL_03930.
(13) From the product of step 11: D-Xylulose 5-phosphate => D-Ribulose 5-phosphate. D-Ribulose 5-phosphate <=> D-Xylulose 5-phosphate (R01529, EC 5.1.3.1). Catalysed by ribulose-phosphate 3-epimerase: BIL_09730.
(14) D-Ribulose 5-phosphate => D-Ribulose 1,5-bisphosphate. Reaction R01523. No gene is listed for this step.

Further reactions:
Phosphoenolpyruvate => Oxaloacetate. Orthophosphate + Oxaloacetate <=> H2O + Phosphoenolpyruvate + CO2 (R00345, EC 4.1.1.31). Catalysed by phosphoenolpyruvate carboxylase: BIL_19140.
